Carotenoid biosynthesis in an organism or community that the file does not name
Subsystem of Cellulomonas_0 (cgj-tang/MAMBO_MCMC_run), a genome-scale metabolic model of an organism or community that the file does not name. It holds 3 reactions and 1 gene.
The model file names no subsystems; reactions are grouped by the subsystem or pathway that their identifiers have in BiGG, VMH, KEGG or MetaCyc, so a group may be only a fragment of its pathway.

1. Geranylgeranyl-diphosphate:geranylgeranyl-diphosphate (rxn01489_c0), EC 2.5.1.32, 2.5.1.99
   2 Geranylgeranyl diphosphate -> PPi + Prephytoene diphosphate  (cytosol_0)
   Genes: kb|g.1537.peg.1838

2. prephytoene diphosphate:geranylgeranyl-diphosphate (rxn05031_c0), EC 2.5.1.32
   Prephytoene diphosphate -> PPi + Phytoene  (cytosol_0)
   Genes: kb|g.1537.peg.1838

3. prephytoene diphosphate:geranylgeranyl-diphosphate (rxn02945_c0), EC 2.5.1.32
   Prephytoene diphosphate -> PPi + 15-cis-Phytoene  (cytosol_0)
   Genes: kb|g.1537.peg.1838